One subsystem of KBase model GCF_000953135.1, a genome-scale metabolic model of Legionella fallonii LLAP-10: 10 reactions and 10 genes.
The model file names no subsystems; reactions are grouped by the subsystem or pathway that their identifiers have in BiGG, VMH, KEGG or MetaCyc, so a group may be only a fragment of its pathway.

1. 2-Methyl-3-oxopropanoate:NAD+ oxidoreductase (CoA-propanoylating), EC 1.2.1.27
   NAD + CoA + 3-Oxo-2-methylpropanoate ⇌ NADH + CO2 + Propionyl-CoA  (cytosol)
   Genes: LFA_RS00820

2. propanoyl-CoA:oxaloacetate C-propanoyltransferase (thioester-hydrolysing, 1-carboxyethyl-forming), EC 2.3.3.5, 4.1.3.31
   H2O + Oxaloacetate + Propionyl-CoA → CoA + H+ + 2-Methylcitrate  (cytosol)
   Genes: LFA_RS07110

3. 2-Hydroxybutane-1,2,3-tricarboxylate hydro-lyase, EC 4.2.1.79
   2-Methylcitrate ⇌ H2O + cis-2-Methylaconitate  (cytosol)
   Genes: LFA_RS07105

4. (2S,3R)-3-Hydroxybutane-1,2,3-tricarboxylate hydro-lyase, EC 4.2.1.99
   Methylisocitrate ⇌ H2O + cis-2-Methylaconitate  (cytosol)
   Genes: LFA_RS07650

5. propanoyl-CoA:phosphate propanoyltransferase, EC 2.3.1.-, 2.3.1.222, 2.3.1.8
   Phosphate + Propionyl-CoA ⇌ CoA + Propionyl phosphate  (cytosol)
   Genes: LFA_RS14270 and LFA_RS17680

6. ATP:propanoate phosphotransferase, EC 2.7.2.1, 2.7.2.15
   ATP + Propionate ⇌ ADP + Propionyl phosphate  (cytosol)
   Genes: LFA_RS14275 and LFA_RS17685

7. Propanoate:CoA ligase (ADP-forming), EC 6.2.1.13
   ATP + CoA + Propionate ⇌ ADP + Phosphate + Propionyl-CoA  (cytosol)
   Genes: LFA_RS00810

8. (2S,3R)-3-hydroxybutane-1,2,3-tricarboxylate pyruvate-lyase (succinate-forming), EC 4.1.3.30
   Methylisocitrate ⇌ Pyruvate + Succinate  (cytosol)
   Genes: LFA_RS07115

9. ATP:propanoate adenylyltransferase, EC 6.2.1.1, 6.2.1.17
   PPi + Propionyladenylate → ATP + Propionate  (cytosol)
   Genes: LFA_RS00810

10. Propionyladenylate:CoA propionyltransferase, EC 6.2.1.1, 6.2.1.17
   CoA + Propionyladenylate → AMP + H+ + Propionyl-CoA  (cytosol)
   Genes: LFA_RS00810

Genes: LFA_RS00820, LFA_RS07110, LFA_RS07115, LFA_RS14270, LFA_RS17680, LFA_RS00810, LFA_RS07105, LFA_RS14275, LFA_RS17685, LFA_RS07650

Subsystem: Propanoate metabolism